One subsystem of B_thetaiotaomicron_VPI5482 (cumbof/muODE), a genome-scale metabolic model of an organism or community that the file does not name: 6 reactions and 2 genes.

1. CTP:alpha-D-glucose-1-phosphate cytidylyltransferase, EC 2.7.7.33
   Glucose-1-phosphate + CTP ⇌ PPi + CDP-glucose  (cytosol)
   Genes: NC_004663_1_1387

2. alpha-D-Glucose 1-phosphate 1,6-phosphomutase, EC 5.4.2.2
   Glucose-1-phosphate ⇌ D-glucose-6-phosphate  (cytosol)
   Genes: NC_004663_1_1586

3. D-Ribose 1,5-phosphomutase, EC 5.4.2.2
   Ribose 1-phosphate ⇌ ribose-5-phosphate  (cytosol)
   Genes: NC_004663_1_1586

4. alpha-D-Hexose 1-phosphate 1,6-phosphomutase, EC 5.4.2.2
   alpha-D-Hexose 1-phosphate ⇌ alpha-D-Hexose 6-phosphate  (cytosol)
   Genes: NC_004663_1_1586

5. alpha-D-glucose 1,6-phosphomutase, EC 5.4.2.2
   Glucose-1-phosphate ⇌ beta-D-Glucose 6-phosphate  (cytosol)
   Genes: NC_004663_1_1586

6. D-Ribose 1,5-phosphomutase, EC 5.4.2.2
   Ribose 1-phosphate ⇌ alpha-D-Ribose 5-phosphate  (cytosol)
   Genes: NC_004663_1_1586

Subsystem: streptomycin biosynthesis